Organism: Homo sapiens

Pathways:
De Novo Triacylglycerol Biosynthesis TG(24:0/14:1(9Z)/20:3(5Z,8Z,11Z)) (SMP20225); De Novo Triacylglycerol Biosynthesis TG(24:0/14:1(9Z)/20:3(8Z,11Z,14Z)) (SMP36970); De Novo Triacylglycerol Biosynthesis TG(24:0/14:1(9Z)/20:4(5Z,8Z,11Z,14Z)) (SMP20230); De Novo Triacylglycerol Biosynthesis TG(24:0/14:1(9Z)/20:4(8Z,11Z,14Z,17Z)) (SMP20236); De Novo Triacylglycerol Biosynthesis TG(24:0/14:1(9Z)/20:5(5Z,8Z,11Z,14Z,17Z)) (SMP20237); De Novo Triacylglycerol Biosynthesis TG(24:0/14:1(9Z)/22:1(13Z)) (SMP20226); De Novo Triacylglycerol Biosynthesis TG(24:0/14:1(9Z)/22:2(13Z,16Z)) (SMP20231); De Novo Triacylglycerol Biosynthesis TG(24:0/14:1(9Z)/22:4(7Z,10Z,13Z,16Z)) (SMP20232); De Novo Triacylglycerol Biosynthesis TG(24:0/14:1(9Z)/22:5(4Z,7Z,10Z,13Z,16Z)) (SMP20233); De Novo Triacylglycerol Biosynthesis TG(24:0/14:1(9Z)/22:5(7Z,10Z,13Z,16Z,19Z)) (SMP20238); De Novo Triacylglycerol Biosynthesis TG(24:0/14:1(9Z)/22:6(4Z,7Z,10Z,13Z,16Z,19Z)) (SMP20239); De Novo Triacylglycerol Biosynthesis TG(24:0/14:1(9Z)/24:0) (SMP20219); De Novo Triacylglycerol Biosynthesis TG(24:0/14:1(9Z)/24:1(15Z)) (SMP20227); De Novo Triacylglycerol Biosynthesis TG(24:0/15:0/14:1(9Z)) (SMP20094); De Novo Triacylglycerol Biosynthesis TG(24:0/15:0/16:1(9Z)) (SMP20095); De Novo Triacylglycerol Biosynthesis TG(24:0/15:0/18:1(11Z)) (SMP20096); De Novo Triacylglycerol Biosynthesis TG(24:0/15:0/18:1(9Z)) (SMP20097); De Novo Triacylglycerol Biosynthesis TG(24:0/15:0/18:2(9Z,12Z)) (SMP20102); De Novo Triacylglycerol Biosynthesis TG(24:0/15:0/18:3(6Z,9Z,12Z)) (SMP20103); De Novo Triacylglycerol Biosynthesis TG(24:0/15:0/18:3(9Z,12Z,15Z)) (SMP20108); De Novo Triacylglycerol Biosynthesis TG(24:0/15:0/18:4(6Z,9Z,12Z,15Z)) (SMP20109); De Novo Triacylglycerol Biosynthesis TG(24:0/15:0/20:1(11Z)) (SMP20098); De Novo Triacylglycerol Biosynthesis TG(24:0/15:0/20:2(11Z,14Z)) (SMP36971); De Novo Triacylglycerol Biosynthesis TG(24:0/15:0/20:3(5Z,8Z,11Z)) (SMP20099); De Novo Triacylglycerol Biosynthesis TG(24:0/15:0/20:3(8Z,11Z,14Z)) (SMP36972); De Novo Triacylglycerol Biosynthesis TG(24:0/15:0/20:4(5Z,8Z,11Z,14Z)) (SMP20104); De Novo Triacylglycerol Biosynthesis TG(24:0/15:0/20:4(8Z,11Z,14Z,17Z)) (SMP20110); De Novo Triacylglycerol Biosynthesis TG(24:0/15:0/20:5(5Z,8Z,11Z,14Z,17Z)) (SMP20111); De Novo Triacylglycerol Biosynthesis TG(24:0/15:0/22:1(13Z)) (SMP20100); De Novo Triacylglycerol Biosynthesis TG(24:0/15:0/22:2(13Z,16Z)) (SMP20105); De Novo Triacylglycerol Biosynthesis TG(24:0/15:0/22:4(7Z,10Z,13Z,16Z)) (SMP20106); De Novo Triacylglycerol Biosynthesis TG(24:0/15:0/22:5(4Z,7Z,10Z,13Z,16Z)) (SMP20107); De Novo Triacylglycerol Biosynthesis TG(24:0/15:0/22:5(7Z,10Z,13Z,16Z,19Z)) (SMP20112); De Novo Triacylglycerol Biosynthesis TG(24:0/15:0/22:6(4Z,7Z,10Z,13Z,16Z,19Z)) (SMP20113); De Novo Triacylglycerol Biosynthesis TG(24:0/15:0/24:0) (SMP20093); De Novo Triacylglycerol Biosynthesis TG(24:0/15:0/24:1(15Z)) (SMP20101); De Novo Triacylglycerol Biosynthesis TG(24:0/16:0/14:1(9Z)) (SMP20115); De Novo Triacylglycerol Biosynthesis TG(24:0/16:0/16:1(9Z)) (SMP20116); De Novo Triacylglycerol Biosynthesis TG(24:0/16:0/18:1(11Z)) (SMP20117); De Novo Triacylglycerol Biosynthesis TG(24:0/16:0/18:1(9Z)) (SMP20118); De Novo Triacylglycerol Biosynthesis TG(24:0/16:0/18:2(9Z,12Z)) (SMP20123); De Novo Triacylglycerol Biosynthesis TG(24:0/16:0/18:3(6Z,9Z,12Z)) (SMP20124); De Novo Triacylglycerol Biosynthesis TG(24:0/16:0/18:3(9Z,12Z,15Z)) (SMP20129); De Novo Triacylglycerol Biosynthesis TG(24:0/16:0/18:4(6Z,9Z,12Z,15Z)) (SMP20130); De Novo Triacylglycerol Biosynthesis TG(24:0/16:0/20:1(11Z)) (SMP20119); De Novo Triacylglycerol Biosynthesis TG(24:0/16:0/20:2(11Z,14Z)) (SMP36973); De Novo Triacylglycerol Biosynthesis TG(24:0/16:0/20:3(5Z,8Z,11Z)) (SMP20120); De Novo Triacylglycerol Biosynthesis TG(24:0/16:0/20:3(8Z,11Z,14Z)) (SMP36974); De Novo Triacylglycerol Biosynthesis TG(24:0/16:0/20:4(5Z,8Z,11Z,14Z)) (SMP20125); De Novo Triacylglycerol Biosynthesis TG(24:0/16:0/20:4(8Z,11Z,14Z,17Z)) (SMP20131); De Novo Triacylglycerol Biosynthesis TG(24:0/16:0/20:5(5Z,8Z,11Z,14Z,17Z)) (SMP20132); De Novo Triacylglycerol Biosynthesis TG(24:0/16:0/22:1(13Z)) (SMP20121); De Novo Triacylglycerol Biosynthesis TG(24:0/16:0/22:2(13Z,16Z)) (SMP20126); De Novo Triacylglycerol Biosynthesis TG(24:0/16:0/22:4(7Z,10Z,13Z,16Z)) (SMP20127); De Novo Triacylglycerol Biosynthesis TG(24:0/16:0/22:5(4Z,7Z,10Z,13Z,16Z)) (SMP20128); De Novo Triacylglycerol Biosynthesis TG(24:0/16:0/22:5(7Z,10Z,13Z,16Z,19Z)) (SMP20133); De Novo Triacylglycerol Biosynthesis TG(24:0/16:0/22:6(4Z,7Z,10Z,13Z,16Z,19Z)) (SMP20134); De Novo Triacylglycerol Biosynthesis TG(24:0/16:0/24:0) (SMP20114); De Novo Triacylglycerol Biosynthesis TG(24:0/16:0/24:1(15Z)) (SMP20122); De Novo Triacylglycerol Biosynthesis TG(24:0/16:1(9Z)/14:1(9Z)) (SMP20241); De Novo Triacylglycerol Biosynthesis TG(24:0/16:1(9Z)/16:1(9Z)) (SMP20242); De Novo Triacylglycerol Biosynthesis TG(24:0/16:1(9Z)/18:1(11Z)) (SMP20243); De Novo Triacylglycerol Biosynthesis TG(24:0/16:1(9Z)/18:1(9Z)) (SMP20244); De Novo Triacylglycerol Biosynthesis TG(24:0/16:1(9Z)/18:2(9Z,12Z)) (SMP20249); De Novo Triacylglycerol Biosynthesis TG(24:0/16:1(9Z)/18:3(6Z,9Z,12Z)) (SMP20250); De Novo Triacylglycerol Biosynthesis TG(24:0/16:1(9Z)/18:3(9Z,12Z,15Z)) (SMP20255); De Novo Triacylglycerol Biosynthesis TG(24:0/16:1(9Z)/18:4(6Z,9Z,12Z,15Z)) (SMP20256); De Novo Triacylglycerol Biosynthesis TG(24:0/16:1(9Z)/20:1(11Z)) (SMP20245); De Novo Triacylglycerol Biosynthesis TG(24:0/16:1(9Z)/20:2(11Z,14Z)) (SMP36975); De Novo Triacylglycerol Biosynthesis TG(24:0/16:1(9Z)/20:3(5Z,8Z,11Z)) (SMP20246); De Novo Triacylglycerol Biosynthesis TG(24:0/16:1(9Z)/20:3(8Z,11Z,14Z)) (SMP36976); De Novo Triacylglycerol Biosynthesis TG(24:0/16:1(9Z)/20:4(5Z,8Z,11Z,14Z)) (SMP20251); De Novo Triacylglycerol Biosynthesis TG(24:0/16:1(9Z)/20:4(8Z,11Z,14Z,17Z)) (SMP20257); De Novo Triacylglycerol Biosynthesis TG(24:0/16:1(9Z)/20:5(5Z,8Z,11Z,14Z,17Z)) (SMP20258); De Novo Triacylglycerol Biosynthesis TG(24:0/16:1(9Z)/22:1(13Z)) (SMP20247); De Novo Triacylglycerol Biosynthesis TG(24:0/16:1(9Z)/22:2(13Z,16Z)) (SMP20252); De Novo Triacylglycerol Biosynthesis TG(24:0/16:1(9Z)/22:4(7Z,10Z,13Z,16Z)) (SMP20253); De Novo Triacylglycerol Biosynthesis TG(24:0/16:1(9Z)/22:5(4Z,7Z,10Z,13Z,16Z)) (SMP20254); De Novo Triacylglycerol Biosynthesis TG(24:0/16:1(9Z)/22:5(7Z,10Z,13Z,16Z,19Z)) (SMP20259); De Novo Triacylglycerol Biosynthesis TG(24:0/16:1(9Z)/22:6(4Z,7Z,10Z,13Z,16Z,19Z)) (SMP20260); De Novo Triacylglycerol Biosynthesis TG(24:0/16:1(9Z)/24:0) (SMP20240); De Novo Triacylglycerol Biosynthesis TG(24:0/16:1(9Z)/24:1(15Z)) (SMP20248); De Novo Triacylglycerol Biosynthesis TG(24:0/18:0/14:1(9Z)) (SMP20136); De Novo Triacylglycerol Biosynthesis TG(24:0/18:0/16:1(9Z)) (SMP20137); De Novo Triacylglycerol Biosynthesis TG(24:0/18:0/18:1(11Z)) (SMP20138); De Novo Triacylglycerol Biosynthesis TG(24:0/18:0/18:1(9Z)) (SMP20139); De Novo Triacylglycerol Biosynthesis TG(24:0/18:0/18:2(9Z,12Z)) (SMP20144); De Novo Triacylglycerol Biosynthesis TG(24:0/18:0/18:3(6Z,9Z,12Z)) (SMP20145); De Novo Triacylglycerol Biosynthesis TG(24:0/18:0/18:3(9Z,12Z,15Z)) (SMP20150); De Novo Triacylglycerol Biosynthesis TG(24:0/18:0/18:4(6Z,9Z,12Z,15Z)) (SMP20151); De Novo Triacylglycerol Biosynthesis TG(24:0/18:0/20:1(11Z)) (SMP20140); De Novo Triacylglycerol Biosynthesis TG(24:0/18:0/20:2(11Z,14Z)) (SMP36977); De Novo Triacylglycerol Biosynthesis TG(24:0/18:0/20:3(5Z,8Z,11Z)) (SMP20141); De Novo Triacylglycerol Biosynthesis TG(24:0/18:0/20:3(8Z,11Z,14Z)) (SMP36978); De Novo Triacylglycerol Biosynthesis TG(24:0/18:0/20:4(5Z,8Z,11Z,14Z)) (SMP20146); De Novo Triacylglycerol Biosynthesis TG(24:0/18:0/20:4(8Z,11Z,14Z,17Z)) (SMP20152); De Novo Triacylglycerol Biosynthesis TG(24:0/18:0/20:5(5Z,8Z,11Z,14Z,17Z)) (SMP20153); De Novo Triacylglycerol Biosynthesis TG(24:0/18:0/22:1(13Z)) (SMP20142); De Novo Triacylglycerol Biosynthesis TG(24:0/18:0/22:2(13Z,16Z)) (SMP20147); De Novo Triacylglycerol Biosynthesis TG(24:0/18:0/22:4(7Z,10Z,13Z,16Z)) (SMP20148); De Novo Triacylglycerol Biosynthesis TG(24:0/18:0/22:5(4Z,7Z,10Z,13Z,16Z)) (SMP20149); De Novo Triacylglycerol Biosynthesis TG(24:0/18:0/22:5(7Z,10Z,13Z,16Z,19Z)) (SMP20154); De Novo Triacylglycerol Biosynthesis TG(24:0/18:0/22:6(4Z,7Z,10Z,13Z,16Z,19Z)) (SMP20155); De Novo Triacylglycerol Biosynthesis TG(24:0/18:0/24:0) (SMP20135); De Novo Triacylglycerol Biosynthesis TG(24:0/18:0/24:1(15Z)) (SMP20143); De Novo Triacylglycerol Biosynthesis TG(24:0/18:1(11Z)/14:1(9Z)) (SMP20262); De Novo Triacylglycerol Biosynthesis TG(24:0/18:1(11Z)/16:1(9Z)) (SMP20263); De Novo Triacylglycerol Biosynthesis TG(24:0/18:1(11Z)/18:1(11Z)) (SMP20264); De Novo Triacylglycerol Biosynthesis TG(24:0/18:1(11Z)/18:1(9Z)) (SMP20265); De Novo Triacylglycerol Biosynthesis TG(24:0/18:1(11Z)/18:2(9Z,12Z)) (SMP20270); De Novo Triacylglycerol Biosynthesis TG(24:0/18:1(11Z)/18:3(6Z,9Z,12Z)) (SMP20271); De Novo Triacylglycerol Biosynthesis TG(24:0/18:1(11Z)/18:3(9Z,12Z,15Z)) (SMP20276); De Novo Triacylglycerol Biosynthesis TG(24:0/18:1(11Z)/18:4(6Z,9Z,12Z,15Z)) (SMP20277); De Novo Triacylglycerol Biosynthesis TG(24:0/18:1(11Z)/20:1(11Z)) (SMP20266); De Novo Triacylglycerol Biosynthesis TG(24:0/18:1(11Z)/20:2(11Z,14Z)) (SMP36979); De Novo Triacylglycerol Biosynthesis TG(24:0/18:1(11Z)/20:3(5Z,8Z,11Z)) (SMP20267); De Novo Triacylglycerol Biosynthesis TG(24:0/18:1(11Z)/20:3(8Z,11Z,14Z)) (SMP36980); De Novo Triacylglycerol Biosynthesis TG(24:0/18:1(11Z)/20:4(5Z,8Z,11Z,14Z)) (SMP20272); De Novo Triacylglycerol Biosynthesis TG(24:0/18:1(11Z)/20:4(8Z,11Z,14Z,17Z)) (SMP20278); De Novo Triacylglycerol Biosynthesis TG(24:0/18:1(11Z)/20:5(5Z,8Z,11Z,14Z,17Z)) (SMP20279); De Novo Triacylglycerol Biosynthesis TG(24:0/18:1(11Z)/22:1(13Z)) (SMP20268); De Novo Triacylglycerol Biosynthesis TG(24:0/18:1(11Z)/22:2(13Z,16Z)) (SMP20273); De Novo Triacylglycerol Biosynthesis TG(24:0/18:1(11Z)/22:4(7Z,10Z,13Z,16Z)) (SMP20274); De Novo Triacylglycerol Biosynthesis TG(24:0/18:1(11Z)/22:5(4Z,7Z,10Z,13Z,16Z)) (SMP20275); De Novo Triacylglycerol Biosynthesis TG(24:0/18:1(11Z)/22:5(7Z,10Z,13Z,16Z,19Z)) (SMP20280); De Novo Triacylglycerol Biosynthesis TG(24:0/18:1(11Z)/22:6(4Z,7Z,10Z,13Z,16Z,19Z)) (SMP20281); De Novo Triacylglycerol Biosynthesis TG(24:0/18:1(11Z)/24:0) (SMP20261); De Novo Triacylglycerol Biosynthesis TG(24:0/18:1(11Z)/24:1(15Z)) (SMP20269); De Novo Triacylglycerol Biosynthesis TG(24:0/18:1(9Z)/14:1(9Z)) (SMP20283); De Novo Triacylglycerol Biosynthesis TG(24:0/18:1(9Z)/16:1(9Z)) (SMP20284); De Novo Triacylglycerol Biosynthesis TG(24:0/18:1(9Z)/18:1(11Z)) (SMP20285); De Novo Triacylglycerol Biosynthesis TG(24:0/18:1(9Z)/18:1(9Z)) (SMP20286); De Novo Triacylglycerol Biosynthesis TG(24:0/18:1(9Z)/18:2(9Z,12Z)) (SMP20291); De Novo Triacylglycerol Biosynthesis TG(24:0/18:1(9Z)/18:3(6Z,9Z,12Z)) (SMP20292); De Novo Triacylglycerol Biosynthesis TG(24:0/18:1(9Z)/18:3(9Z,12Z,15Z)) (SMP20297); De Novo Triacylglycerol Biosynthesis TG(24:0/18:1(9Z)/18:4(6Z,9Z,12Z,15Z)) (SMP20298); De Novo Triacylglycerol Biosynthesis TG(24:0/18:1(9Z)/20:1(11Z)) (SMP20287); De Novo Triacylglycerol Biosynthesis TG(24:0/18:1(9Z)/20:2(11Z,14Z)) (SMP36981); De Novo Triacylglycerol Biosynthesis TG(24:0/18:1(9Z)/20:3(5Z,8Z,11Z)) (SMP20288); De Novo Triacylglycerol Biosynthesis TG(24:0/18:1(9Z)/20:3(8Z,11Z,14Z)) (SMP36982); De Novo Triacylglycerol Biosynthesis TG(24:0/18:1(9Z)/20:4(5Z,8Z,11Z,14Z)) (SMP20293); De Novo Triacylglycerol Biosynthesis TG(24:0/18:1(9Z)/20:4(8Z,11Z,14Z,17Z)) (SMP20299); De Novo Triacylglycerol Biosynthesis TG(24:0/18:1(9Z)/20:5(5Z,8Z,11Z,14Z,17Z)) (SMP20300); De Novo Triacylglycerol Biosynthesis TG(24:0/18:1(9Z)/22:1(13Z)) (SMP20289); De Novo Triacylglycerol Biosynthesis TG(24:0/18:1(9Z)/22:2(13Z,16Z)) (SMP20294); De Novo Triacylglycerol Biosynthesis TG(24:0/18:1(9Z)/22:4(7Z,10Z,13Z,16Z)) (SMP20295); De Novo Triacylglycerol Biosynthesis TG(24:0/18:1(9Z)/22:5(4Z,7Z,10Z,13Z,16Z)) (SMP20296); De Novo Triacylglycerol Biosynthesis TG(24:0/18:1(9Z)/22:5(7Z,10Z,13Z,16Z,19Z)) (SMP20301); De Novo Triacylglycerol Biosynthesis TG(24:0/18:1(9Z)/22:6(4Z,7Z,10Z,13Z,16Z,19Z)) (SMP20302); De Novo Triacylglycerol Biosynthesis TG(24:0/18:1(9Z)/24:0) (SMP20282); De Novo Triacylglycerol Biosynthesis TG(24:0/18:1(9Z)/24:1(15Z)) (SMP20290); De Novo Triacylglycerol Biosynthesis TG(24:0/18:2(9Z,12Z)/14:1(9Z)) (SMP20388); De Novo Triacylglycerol Biosynthesis TG(24:0/18:2(9Z,12Z)/16:1(9Z)) (SMP20389); De Novo Triacylglycerol Biosynthesis TG(24:0/18:2(9Z,12Z)/18:1(11Z)) (SMP20390); De Novo Triacylglycerol Biosynthesis TG(24:0/18:2(9Z,12Z)/18:1(9Z)) (SMP20391); De Novo Triacylglycerol Biosynthesis TG(24:0/18:2(9Z,12Z)/18:2(9Z,12Z)) (SMP20396); De Novo Triacylglycerol Biosynthesis TG(24:0/18:2(9Z,12Z)/18:3(6Z,9Z,12Z)) (SMP20397); De Novo Triacylglycerol Biosynthesis TG(24:0/18:2(9Z,12Z)/18:3(9Z,12Z,15Z)) (SMP20402); De Novo Triacylglycerol Biosynthesis TG(24:0/18:2(9Z,12Z)/18:4(6Z,9Z,12Z,15Z)) (SMP20403); De Novo Triacylglycerol Biosynthesis TG(24:0/18:2(9Z,12Z)/20:1(11Z)) (SMP20392); De Novo Triacylglycerol Biosynthesis TG(24:0/18:2(9Z,12Z)/20:2(11Z,14Z)) (SMP36983); De Novo Triacylglycerol Biosynthesis TG(24:0/18:2(9Z,12Z)/20:3(5Z,8Z,11Z)) (SMP20393); De Novo Triacylglycerol Biosynthesis TG(24:0/18:2(9Z,12Z)/20:3(8Z,11Z,14Z)) (SMP36984); De Novo Triacylglycerol Biosynthesis TG(24:0/18:2(9Z,12Z)/20:4(5Z,8Z,11Z,14Z)) (SMP20398); De Novo Triacylglycerol Biosynthesis TG(24:0/18:2(9Z,12Z)/20:4(8Z,11Z,14Z,17Z)) (SMP20404); De Novo Triacylglycerol Biosynthesis TG(24:0/18:2(9Z,12Z)/20:5(5Z,8Z,11Z,14Z,17Z)) (SMP20405); De Novo Triacylglycerol Biosynthesis TG(24:0/18:2(9Z,12Z)/22:1(13Z)) (SMP20394); De Novo Triacylglycerol Biosynthesis TG(24:0/18:2(9Z,12Z)/22:2(13Z,16Z)) (SMP20399); De Novo Triacylglycerol Biosynthesis TG(24:0/18:2(9Z,12Z)/22:4(7Z,10Z,13Z,16Z)) (SMP20400); De Novo Triacylglycerol Biosynthesis TG(24:0/18:2(9Z,12Z)/22:5(4Z,7Z,10Z,13Z,16Z)) (SMP20401); De Novo Triacylglycerol Biosynthesis TG(24:0/18:2(9Z,12Z)/22:5(7Z,10Z,13Z,16Z,19Z)) (SMP20406); De Novo Triacylglycerol Biosynthesis TG(24:0/18:2(9Z,12Z)/22:6(4Z,7Z,10Z,13Z,16Z,19Z)) (SMP20407); De Novo Triacylglycerol Biosynthesis TG(24:0/18:2(9Z,12Z)/24:0) (SMP20387); De Novo Triacylglycerol Biosynthesis TG(24:0/18:2(9Z,12Z)/24:1(15Z)) (SMP20395); De Novo Triacylglycerol Biosynthesis TG(24:0/18:3(6Z,9Z,12Z)/14:1(9Z)) (SMP20409); De Novo Triacylglycerol Biosynthesis TG(24:0/18:3(6Z,9Z,12Z)/16:1(9Z)) (SMP20410); De Novo Triacylglycerol Biosynthesis TG(24:0/18:3(6Z,9Z,12Z)/18:1(11Z)) (SMP20411); De Novo Triacylglycerol Biosynthesis TG(24:0/18:3(6Z,9Z,12Z)/18:1(9Z)) (SMP20412); De Novo Triacylglycerol Biosynthesis TG(24:0/18:3(6Z,9Z,12Z)/18:2(9Z,12Z)) (SMP20417); De Novo Triacylglycerol Biosynthesis TG(24:0/18:3(6Z,9Z,12Z)/18:3(6Z,9Z,12Z)) (SMP20418); De Novo Triacylglycerol Biosynthesis TG(24:0/18:3(6Z,9Z,12Z)/18:3(9Z,12Z,15Z)) (SMP20423); De Novo Triacylglycerol Biosynthesis TG(24:0/18:3(6Z,9Z,12Z)/18:4(6Z,9Z,12Z,15Z)) (SMP20424); De Novo Triacylglycerol Biosynthesis TG(24:0/18:3(6Z,9Z,12Z)/20:1(11Z)) (SMP20413); De Novo Triacylglycerol Biosynthesis TG(24:0/18:3(6Z,9Z,12Z)/20:2(11Z,14Z)) (SMP36985); De Novo Triacylglycerol Biosynthesis TG(24:0/18:3(6Z,9Z,12Z)/20:3(5Z,8Z,11Z)) (SMP20414); De Novo Triacylglycerol Biosynthesis TG(24:0/18:3(6Z,9Z,12Z)/20:3(8Z,11Z,14Z)) (SMP36986); De Novo Triacylglycerol Biosynthesis TG(24:0/18:3(6Z,9Z,12Z)/20:4(5Z,8Z,11Z,14Z)) (SMP20419); De Novo Triacylglycerol Biosynthesis TG(24:0/18:3(6Z,9Z,12Z)/20:4(8Z,11Z,14Z,17Z)) (SMP20425); De Novo Triacylglycerol Biosynthesis TG(24:0/18:3(6Z,9Z,12Z)/20:5(5Z,8Z,11Z,14Z,17Z)) (SMP20426); De Novo Triacylglycerol Biosynthesis TG(24:0/18:3(6Z,9Z,12Z)/22:1(13Z)) (SMP20415); De Novo Triacylglycerol Biosynthesis TG(24:0/18:3(6Z,9Z,12Z)/22:2(13Z,16Z)) (SMP20420); De Novo Triacylglycerol Biosynthesis TG(24:0/18:3(6Z,9Z,12Z)/22:4(7Z,10Z,13Z,16Z)) (SMP20421); De Novo Triacylglycerol Biosynthesis TG(24:0/18:3(6Z,9Z,12Z)/22:5(4Z,7Z,10Z,13Z,16Z)) (SMP20422); De Novo Triacylglycerol Biosynthesis TG(24:0/18:3(6Z,9Z,12Z)/22:5(7Z,10Z,13Z,16Z,19Z)) (SMP20427); De Novo Triacylglycerol Biosynthesis TG(24:0/18:3(6Z,9Z,12Z)/22:6(4Z,7Z,10Z,13Z,16Z,19Z)) (SMP20428); De Novo Triacylglycerol Biosynthesis TG(24:0/18:3(6Z,9Z,12Z)/24:0) (SMP20408); De Novo Triacylglycerol Biosynthesis TG(24:0/18:3(6Z,9Z,12Z)/24:1(15Z)) (SMP20416); De Novo Triacylglycerol Biosynthesis TG(24:0/18:3(9Z,12Z,15Z)/14:1(9Z)) (SMP20514); De Novo Triacylglycerol Biosynthesis TG(24:0/18:3(9Z,12Z,15Z)/16:1(9Z)) (SMP20515); De Novo Triacylglycerol Biosynthesis TG(24:0/18:3(9Z,12Z,15Z)/18:1(11Z)) (SMP20516); De Novo Triacylglycerol Biosynthesis TG(24:0/18:3(9Z,12Z,15Z)/18:1(9Z)) (SMP20517); De Novo Triacylglycerol Biosynthesis TG(24:0/18:3(9Z,12Z,15Z)/18:2(9Z,12Z)) (SMP20522); De Novo Triacylglycerol Biosynthesis TG(24:0/18:3(9Z,12Z,15Z)/18:3(6Z,9Z,12Z)) (SMP20523); De Novo Triacylglycerol Biosynthesis TG(24:0/18:3(9Z,12Z,15Z)/18:3(9Z,12Z,15Z)) (SMP20528); De Novo Triacylglycerol Biosynthesis TG(24:0/18:3(9Z,12Z,15Z)/18:4(6Z,9Z,12Z,15Z)) (SMP20529); De Novo Triacylglycerol Biosynthesis TG(24:0/18:3(9Z,12Z,15Z)/20:1(11Z)) (SMP20518); De Novo Triacylglycerol Biosynthesis TG(24:0/18:3(9Z,12Z,15Z)/20:2(11Z,14Z)) (SMP36987); De Novo Triacylglycerol Biosynthesis TG(24:0/18:3(9Z,12Z,15Z)/20:3(5Z,8Z,11Z)) (SMP20519); De Novo Triacylglycerol Biosynthesis TG(24:0/18:3(9Z,12Z,15Z)/20:3(8Z,11Z,14Z)) (SMP36988); De Novo Triacylglycerol Biosynthesis TG(24:0/18:3(9Z,12Z,15Z)/20:4(5Z,8Z,11Z,14Z)) (SMP20524); De Novo Triacylglycerol Biosynthesis TG(24:0/18:3(9Z,12Z,15Z)/20:4(8Z,11Z,14Z,17Z)) (SMP20530); De Novo Triacylglycerol Biosynthesis TG(24:0/18:3(9Z,12Z,15Z)/20:5(5Z,8Z,11Z,14Z,17Z)) (SMP20531); De Novo Triacylglycerol Biosynthesis TG(24:0/18:3(9Z,12Z,15Z)/22:1(13Z)) (SMP20520); De Novo Triacylglycerol Biosynthesis TG(24:0/18:3(9Z,12Z,15Z)/22:2(13Z,16Z)) (SMP20525); De Novo Triacylglycerol Biosynthesis TG(24:0/18:3(9Z,12Z,15Z)/22:4(7Z,10Z,13Z,16Z)) (SMP20526); De Novo Triacylglycerol Biosynthesis TG(24:0/18:3(9Z,12Z,15Z)/22:5(4Z,7Z,10Z,13Z,16Z)) (SMP20527); De Novo Triacylglycerol Biosynthesis TG(24:0/18:3(9Z,12Z,15Z)/22:5(7Z,10Z,13Z,16Z,19Z)) (SMP20532); De Novo Triacylglycerol Biosynthesis TG(24:0/18:3(9Z,12Z,15Z)/22:6(4Z,7Z,10Z,13Z,16Z,19Z)) (SMP20533); De Novo Triacylglycerol Biosynthesis TG(24:0/18:3(9Z,12Z,15Z)/24:0) (SMP20513); De Novo Triacylglycerol Biosynthesis TG(24:0/18:3(9Z,12Z,15Z)/24:1(15Z)) (SMP20521); De Novo Triacylglycerol Biosynthesis TG(24:0/18:4(6Z,9Z,12Z,15Z)/14:1(9Z)) (SMP20535); De Novo Triacylglycerol Biosynthesis TG(24:0/18:4(6Z,9Z,12Z,15Z)/16:1(9Z)) (SMP20536); De Novo Triacylglycerol Biosynthesis TG(24:0/18:4(6Z,9Z,12Z,15Z)/18:1(11Z)) (SMP20537); De Novo Triacylglycerol Biosynthesis TG(24:0/18:4(6Z,9Z,12Z,15Z)/18:1(9Z)) (SMP20538); De Novo Triacylglycerol Biosynthesis TG(24:0/18:4(6Z,9Z,12Z,15Z)/18:2(9Z,12Z)) (SMP20543); De Novo Triacylglycerol Biosynthesis TG(24:0/18:4(6Z,9Z,12Z,15Z)/18:3(6Z,9Z,12Z)) (SMP20544); De Novo Triacylglycerol Biosynthesis TG(24:0/18:4(6Z,9Z,12Z,15Z)/18:3(9Z,12Z,15Z)) (SMP20549); De Novo Triacylglycerol Biosynthesis TG(24:0/18:4(6Z,9Z,12Z,15Z)/18:4(6Z,9Z,12Z,15Z)) (SMP20550); De Novo Triacylglycerol Biosynthesis TG(24:0/18:4(6Z,9Z,12Z,15Z)/20:1(11Z)) (SMP20539); De Novo Triacylglycerol Biosynthesis TG(24:0/18:4(6Z,9Z,12Z,15Z)/20:2(11Z,14Z)) (SMP36989); De Novo Triacylglycerol Biosynthesis TG(24:0/18:4(6Z,9Z,12Z,15Z)/20:3(5Z,8Z,11Z)) (SMP20540); De Novo Triacylglycerol Biosynthesis TG(24:0/18:4(6Z,9Z,12Z,15Z)/20:3(8Z,11Z,14Z)) (SMP36990); De Novo Triacylglycerol Biosynthesis TG(24:0/18:4(6Z,9Z,12Z,15Z)/20:4(5Z,8Z,11Z,14Z)) (SMP20545); De Novo Triacylglycerol Biosynthesis TG(24:0/18:4(6Z,9Z,12Z,15Z)/20:4(8Z,11Z,14Z,17Z)) (SMP20551); De Novo Triacylglycerol Biosynthesis TG(24:0/18:4(6Z,9Z,12Z,15Z)/20:5(5Z,8Z,11Z,14Z,17Z)) (SMP20552); De Novo Triacylglycerol Biosynthesis TG(24:0/18:4(6Z,9Z,12Z,15Z)/22:1(13Z)) (SMP20541); De Novo Triacylglycerol Biosynthesis TG(24:0/18:4(6Z,9Z,12Z,15Z)/22:2(13Z,16Z)) (SMP20546); De Novo Triacylglycerol Biosynthesis TG(24:0/18:4(6Z,9Z,12Z,15Z)/22:4(7Z,10Z,13Z,16Z)) (SMP20547); De Novo Triacylglycerol Biosynthesis TG(24:0/18:4(6Z,9Z,12Z,15Z)/22:5(4Z,7Z,10Z,13Z,16Z)) (SMP20548); De Novo Triacylglycerol Biosynthesis TG(24:0/18:4(6Z,9Z,12Z,15Z)/22:5(7Z,10Z,13Z,16Z,19Z)) (SMP20553); De Novo Triacylglycerol Biosynthesis TG(24:0/18:4(6Z,9Z,12Z,15Z)/22:6(4Z,7Z,10Z,13Z,16Z,19Z)) (SMP20554); De Novo Triacylglycerol Biosynthesis TG(24:0/18:4(6Z,9Z,12Z,15Z)/24:0) (SMP20534); De Novo Triacylglycerol Biosynthesis TG(24:0/18:4(6Z,9Z,12Z,15Z)/24:1(15Z)) (SMP20542); De Novo Triacylglycerol Biosynthesis TG(24:0/20:0/14:1(9Z)) (SMP20157); De Novo Triacylglycerol Biosynthesis TG(24:0/20:0/16:1(9Z)) (SMP20158); De Novo Triacylglycerol Biosynthesis TG(24:0/20:0/18:1(11Z)) (SMP20159); De Novo Triacylglycerol Biosynthesis TG(24:0/20:0/18:1(9Z)) (SMP20160); De Novo Triacylglycerol Biosynthesis TG(24:0/20:0/18:2(9Z,12Z)) (SMP20165); De Novo Triacylglycerol Biosynthesis TG(24:0/20:0/18:3(6Z,9Z,12Z)) (SMP20166); De Novo Triacylglycerol Biosynthesis TG(24:0/20:0/18:3(9Z,12Z,15Z)) (SMP20171); De Novo Triacylglycerol Biosynthesis TG(24:0/20:0/18:4(6Z,9Z,12Z,15Z)) (SMP20172); De Novo Triacylglycerol Biosynthesis TG(24:0/20:0/20:1(11Z)) (SMP20161); De Novo Triacylglycerol Biosynthesis TG(24:0/20:0/20:2(11Z,14Z)) (SMP36991); De Novo Triacylglycerol Biosynthesis TG(24:0/20:0/20:3(5Z,8Z,11Z)) (SMP20162); De Novo Triacylglycerol Biosynthesis TG(24:0/20:0/20:3(8Z,11Z,14Z)) (SMP36992); De Novo Triacylglycerol Biosynthesis TG(24:0/20:0/20:4(5Z,8Z,11Z,14Z)) (SMP20167); De Novo Triacylglycerol Biosynthesis TG(24:0/20:0/20:4(8Z,11Z,14Z,17Z)) (SMP20173); De Novo Triacylglycerol Biosynthesis TG(24:0/20:0/20:5(5Z,8Z,11Z,14Z,17Z)) (SMP20174); De Novo Triacylglycerol Biosynthesis TG(24:0/20:0/22:1(13Z)) (SMP20163); De Novo Triacylglycerol Biosynthesis TG(24:0/20:0/22:2(13Z,16Z)) (SMP20168); De Novo Triacylglycerol Biosynthesis TG(24:0/20:0/22:4(7Z,10Z,13Z,16Z)) (SMP20169); De Novo Triacylglycerol Biosynthesis TG(24:0/20:0/22:5(4Z,7Z,10Z,13Z,16Z)) (SMP20170); De Novo Triacylglycerol Biosynthesis TG(24:0/20:0/22:5(7Z,10Z,13Z,16Z,19Z)) (SMP20175); De Novo Triacylglycerol Biosynthesis TG(24:0/20:0/22:6(4Z,7Z,10Z,13Z,16Z,19Z)) (SMP20176); De Novo Triacylglycerol Biosynthesis TG(24:0/20:0/24:0) (SMP20156); De Novo Triacylglycerol Biosynthesis TG(24:0/20:0/24:1(15Z)) (SMP20164); De Novo Triacylglycerol Biosynthesis TG(24:0/20:1(11Z)/14:1(9Z)) (SMP20304); De Novo Triacylglycerol Biosynthesis TG(24:0/20:1(11Z)/16:1(9Z)) (SMP20305); De Novo Triacylglycerol Biosynthesis TG(24:0/20:1(11Z)/18:1(11Z)) (SMP20306); De Novo Triacylglycerol Biosynthesis TG(24:0/20:1(11Z)/18:1(9Z)) (SMP20307); De Novo Triacylglycerol Biosynthesis TG(24:0/20:1(11Z)/18:2(9Z,12Z)) (SMP20312); De Novo Triacylglycerol Biosynthesis TG(24:0/20:1(11Z)/18:3(6Z,9Z,12Z)) (SMP20313); De Novo Triacylglycerol Biosynthesis TG(24:0/20:1(11Z)/18:3(9Z,12Z,15Z)) (SMP20318); De Novo Triacylglycerol Biosynthesis TG(24:0/20:1(11Z)/18:4(6Z,9Z,12Z,15Z)) (SMP20319); De Novo Triacylglycerol Biosynthesis TG(24:0/20:1(11Z)/20:1(11Z)) (SMP20308); De Novo Triacylglycerol Biosynthesis TG(24:0/20:1(11Z)/20:2(11Z,14Z)) (SMP36993); De Novo Triacylglycerol Biosynthesis TG(24:0/20:1(11Z)/20:3(5Z,8Z,11Z)) (SMP20309); De Novo Triacylglycerol Biosynthesis TG(24:0/20:1(11Z)/20:3(8Z,11Z,14Z)) (SMP36994); De Novo Triacylglycerol Biosynthesis TG(24:0/20:1(11Z)/20:4(5Z,8Z,11Z,14Z)) (SMP20314); De Novo Triacylglycerol Biosynthesis TG(24:0/20:1(11Z)/20:4(8Z,11Z,14Z,17Z)) (SMP20320)

Protein: Glycerol-3-phosphate acyltransferase 1, mitochondrial (gene GPAM, UniProt Q9HCL2, HMDBP00838, locus 10q25.2); also called GPAT-1 (part 139 of 163)